HCN detoxification in an organism or community that the file does not name
Subsystem of Model Exported from COBRA Toolbox (emilpaulitz/PCM), a genome-scale metabolic model of an organism or community that the file does not name. It holds 3 reactions.

reaction | equation | compartment | EC | gene rule | PMID
L-cysteine hydrogen-sulfide-lyase (adding HCN) | Cysteine + Hydrogen cyanide <-> H+, proton + Hydrosulfide + 3-Cyano-L-alanine | chloroplast | 4.4.1.9 | - | -
L-asparagine hydro-lyase (3-cyanoalanine-forming) | H2O, water + 3-Cyano-L-alanine -> L-Asparagine | chloroplast | 3.5.5.4, 4.2.1.65 | - | -
Boundary reactions, chloroplast, leaves the system: Hydrogen cyanide.